AGORA2 Cutibacterium acnes HL030PA1: Tyrosine metabolism
Organism: Cutibacterium acnes HL030PA1
11 reactions and 20 genes.

1. 3, 4-Dihydroxyphenylethyleneglycol:NAD+ Oxidoreductase, EC 1.1.1.1
   3,4-Dihydroxymandelaldehyde + H+ + NADH <=> 3,4-Dihydroxyphenylethyleneglycol + NAD+  (cytosol)
   Genes: WP_002521768.1 or HMPREF9601_RS01035 or HMPREF9601_RS05210 or HMPREF9601_RS08825 or HMPREF9601_RS10470 or WP_002520084.1
   Rhea 31150; KEGG R04880; MetaNetX MNXR94833

2. 2-hydroxyhepta-2,4-diene-1,7-dioate isomerase, EC 4.1.1.68
   2-Hydroxyhepta-2-4-dienedioate <=> 2-Oxohept-3-ene-1,7-dioate  (cytosol)
   Genes: WP_002516499.1
   MetaNetX MNXR85184

3. Arogenate dehydrogenase (NAD+), EC 1.3.1.43
   L-Arogenate + NAD+ <=> CO2 + NADH + L-tyrosine  (cytosol)
   Genes: 765103.3.2107_22.peg
   MetaNetX MNXR7251

4. Arogenate dehydrogenase (NADP+), EC 1.3.1.78
   L-Arogenate + NADP+ <=> CO2 + NADPH + L-tyrosine  (cytosol)
   Genes: HMPREF9601_RS01680
   MetaNetX MNXR8606

5. Tyrosine Transaminase, EC 2.6.1.1, 2.6.1.5, 2.6.1.57, 2.6.1.9
   2-Oxoglutarate + L-tyrosine <=> 3-(4-hydroxyphenyl)pyruvate + L-glutamate  (cytosol)
   Genes: 765103.3.2164_20.peg or 765103.3.2454_21.peg or 765103.3.486_17.peg
   KEGG R00734; MetaNetX MNXR105000

6. 4-Hydroxyphenylpyruvate:Oxygen Oxidoreductase, EC 1.13.11.27
   3-(4-hydroxyphenyl)pyruvate + O2 => CO2 + homogentisate  (cytosol)
   Genes: HMPREF9601_RS04395 or HMPREF9601_RS04395
   Rhea 16192; KEGG R02521; MetaNetX MNXR94843

7. 4-Hydroxyphenylpyruvate:oxygen oxidoreductase (decarboxylating)
   2 3-(4-hydroxyphenyl)pyruvate + O2 => 2 4-hydroxyphenylacetate + 2 CO2  (cytosol)
   Genes: WP_002516994.1

8. 3-Maleylpyruvate cis-trans-isomerase
   Maleylpyruvate <=> 3-Fumarylpyruvate  (cytosol)
   Genes: WP_002524421.1

9. PrephenateNADP+ oxidoreductase(decarboxylating), EC 1.3.1.13
   NADP+ + Prephenate => 3-(4-hydroxyphenyl)pyruvate + CO2 + NADPH  (cytosol)
   Genes: WP_011183816.1
   MetaNetX MNXR4403

10. ATP:[protein]-L-tyrosine O-phosphotransferase (receptor-type)
   ATP + H+ + Protein tyrosine <=> Protein Tyrosine Phosphate + ADP  (cytosol)
   Genes: WP_002513798.1 or WP_002515030.1 or WP_009640374.1

11. Catechol O-Methyltransferase, EC 2.1.1.6
   S-Adenosyl-L-methionine + Tyramine => N-methyltyraminium + S-Adenosyl-L-homocysteine + H+  (cytosol)
   Genes: HMPREF9601_RS04670
   MetaNetX MNXR7608